One subsystem of SRR9206348.asm1 (Gibbons-Lab/2021_microbiome_course_data), a genome-scale metabolic model of an organism or community that the file does not name: 5 reactions and 6 genes.
The model file names no subsystems; reactions are grouped by the subsystem or pathway that their identifiers have in BiGG, VMH, KEGG or MetaCyc, so a group may be only a fragment of its pathway.

reaction | equation | compartment | EC | gene rule | PMID
Acyl-CoA dehydrogenase (butanoyl-CoA) | Crotonoyl-CoA + H+ + NADH => Butanoyl-CoA + NAD+ | cytosol | 1.3.1.44, 1.3.1.9, 1.3.99.2 | k141_48_154 | -
Acyl-CoA dehydrogenase (hexanoyl-CoA) | H+ + Trans-Hex-2-enoyl-CoA + NADH <=> Hexanoyl-CoA (n-C6:0CoA) + NAD+ | cytosol | 1.3.1.44 | k141_48_154 | -
Acyl-CoA dehydrogenase (octanoyl-CoA) | NAD+ + Octanoyl-CoA (n-C8:0CoA) <=> H+ + NADH + Trans-Oct-2-enoyl-CoA | cytosol | 1.3.99.3 | k141_48_154 | -
Fatty acid  CoA ligase  tetradecanoate | ATP + CoA + Tetradecanoate (n-C14:0) => AMP + Diphosphate + Tetradecanoyl-CoA (n-C14:0CoA) | cytosol | - | k141_41_494 or k141_43_140 or k141_53_73 or k141_66_32 or k141_71_75 | -
Acyl-CoA dehydrogenase (tetradecanoyl-CoA) | NAD+ + Tetradecanoyl-CoA (n-C14:0CoA) <=> H+ + NADH + Trans-Tetradec-2-enoyl-CoA | cytosol | 1.3.99.3 | k141_48_154 | -

Genes: k141_48_154, k141_41_494, k141_43_140, k141_53_73, k141_66_32, k141_71_75

Subsystem: Fatty Acid Degradation